A KEGG organism pathway
Organism: Bacillus velezensis FZB42 (Prokaryotes > Bacteria > Bacilli > Bacillus)
The steps and any description are KEGG's general ones. This genome's genes are matched to them by orthology.

## Reactions
* D-Ornithine <=> 5-Amino-2-oxopentanoic acid. D-Ornithine + 2-Oxo acid <=> 5-Amino-2-oxopentanoic acid + D-Amino acid (R02459, EC 2.6.1.21). Catalysed by D-alanine transaminase: dat (RBAM_009900).
* D-Arginine <=> 5-Guanidino-2-oxopentanoate. D-Arginine + 2-Oxo acid <=> 5-Guanidino-2-oxopentanoate + D-Amino acid (R02924, EC 2.6.1.21). Catalysed by D-alanine transaminase: dat.
* L-Arginine <=> D-Arginine (R00567, EC 5.1.1.10). Catalysed by amino-acid racemase: RBAM_005490.
* L-Alanine <=> D-Alanine (R00401, EC 5.1.1.1). Catalysed by alanine racemase: alr (RBAM_004980), alr (RBAM_022540).
* D-Alanine <=> Pyruvate. D-Alanine + 2-Oxoglutarate <=> Pyruvate + D-Glutamate (R01148, EC 2.6.1.21). Catalysed by D-alanine transaminase: dat.
* D-Alanine => D-Alanyl-D-alanine. ATP + 2 D-Alanine <=> ADP + Orthophosphate + D-Alanyl-D-alanine (R01150, EC 6.3.2.4). Catalysed by D-alanine-D-alanine ligase: RBAM_004900.
* D-Alanine <=> Pyruvate. D-Amino acid + Pyruvate <=> 2-Oxo acid + D-Alanine (R01344, EC 2.6.1.21). Catalysed by D-alanine transaminase: dat.
* D-Alanine => O-D-Alanyl-poly(ribitol phosphate). ATP + D-Alanine + Poly(ribitol phosphate) <=> AMP + Diphosphate + O-D-Alanyl-poly(ribitol phosphate) (R02718, EC 6.1.1.13). Catalysed by D-alanine--poly(phosphoribitol) ligase subunit 1: dltA (RBAM_035710); D-alanine--poly(phosphoribitol) ligase subunit 2: dltC (RBAM_035730).
* L-Glutamine <=> D-Glutamine (R00579, EC 5.1.1.10). Catalysed by amino-acid racemase: RBAM_005490.
* D-Glutamine => D-Glutamate. D-Glutamine + H2O <=> D-Glutamate + Ammonia (R01579, EC 3.5.1.2). Catalysed by glutaminase: RBAM_002800, glsA (RBAM_014690); phosphoribosylformylglycinamidine synthase subunit PurQ / glutaminase: purQ (RBAM_006890).
* D-Glutamate => UDP-N-acetylmuramoyl-L-alanyl-D-glutamate. ATP + UDP-N-acetylmuramoyl-L-alanine + D-Glutamate <=> ADP + Orthophosphate + UDP-N-acetylmuramoyl-L-alanyl-D-glutamate (R02783, EC 6.3.2.9). Catalysed by UDP-N-acetylmuramoylalanine--D-glutamate ligase: RBAM_015060.
* N-Acetyl-D-glutamate <=> N-Acetyl-L-glutamate (R13097, EC 5.1.1.25). Catalysed by L-Ala-D/L-Glu epimerase / N-acetyl-D-glutamate racemase: RBAM_012830.
* L-Glutamate <=> D-Glutamate (R00260, EC 5.1.1.3). Catalysed by glutamate racemase: racE (RBAM_025460).
* L-Serine <=> D-Serine (R00589, EC 5.1.1.10). Catalysed by amino-acid racemase: RBAM_005490.
* D-Serine <=> Pyruvate. D-Serine <=> Pyruvate + Ammonia (R00221, EC 4.3.1.18). Catalysed by D-serine dehydratase: dsdA (RBAM_021900).
* L-Ornithine <=> D-Ornithine (R00672, EC 5.1.1.10). Catalysed by amino-acid racemase: RBAM_005490.
* D-Phenylalanine <=> Phenylpyruvate. D-Phenylalanine + 2-Oxoglutarate <=> Phenylpyruvate + D-Glutamate (R01582, EC 2.6.1.21). Catalysed by D-alanine transaminase: dat.
* L-Cysteine <=> D-Cysteine (R00903, EC 5.1.1.10). Catalysed by amino-acid racemase: RBAM_005490.
* LL-2,6-Diaminoheptanedioate <=> meso-2,6-Diaminoheptanedioate (R02735, EC 5.1.1.7). Catalysed by diaminopimelate epimerase: RBAM_029280.
* meso-2,6-Diaminoheptanedioate => L-Lysine. meso-2,6-Diaminoheptanedioate <=> L-Lysine + CO2 (R00451, EC 4.1.1.20). Catalysed by diaminopimelate decarboxylase: lysA (RBAM_021480).
* L-Lysine <=> D-Lysine (R00460, EC 5.1.1.10). Catalysed by amino-acid racemase: RBAM_005490.
* D-Lysine => 6-Amino-2-oxohexanoate. D-Lysine + 2-Oxo acid <=> 6-Amino-2-oxohexanoate + D-Amino acid (R02851, EC 2.6.1.21). Catalysed by D-alanine transaminase: dat.

This pathway is D-Amino acid metabolism - Bacillus velezensis FZB42.
KEGG pathway bay00470
Class: Metabolism > Metabolism of other amino acids
